Naphthalene degradation in Klebsiella aerogenes KCTC 2190
Subsystem of Enterobacter_aerogenes_KCTC_2190_SEED_model (auz107/DS_Lab), a genome-scale metabolic model of Klebsiella aerogenes KCTC 2190. It holds 3 reactions and 1 gene.
The model file names no subsystems; reactions are grouped by the subsystem or pathway that their identifiers have in BiGG, VMH, KEGG or MetaCyc, so a group may be only a fragment of its pathway.

1. salicylate,NADH:oxygen oxidoreductase (rxn04745_c0), EC 1.14.13.1
   2 H+ + NADH + 4-Hydroxymethylsalicylate + O2 -> H2O + CO2 + NAD + 4-Hydroxymethylcatechol  (cytosol_0)
   Genes: kb|g.55.peg.3187

2. salicylate,NADH:oxygen oxidoreductase (rxn04748_c0), EC 1.14.13.1
   2 H+ + m-Cresotic acid + NADH + O2 -> H2O + CO2 + NAD + 4-Methylcatechol  (cytosol_0)
   Genes: kb|g.55.peg.3187

3. salicylate,NADH:oxygen oxidoreductase (rxn04724_c0), EC 1.14.13.1
   2 H+ + NADH + 3-Methylsalicylate + O2 -> 3-Methylcatechol + NAD + H2O + CO2  (cytosol_0)
   Genes: kb|g.55.peg.3187